Acidovorax_sp__Leaf84_SEED_model (roschlec/phdproject), a genome-scale metabolic model of Acidovorax sp. Leaf84: subsystems with one or two reactions
The model file names no subsystems; reactions are grouped by the subsystem or pathway that their identifiers have in BiGG, VMH, KEGG or MetaCyc, so a group may be only a fragment of its pathway.

- H2O + Isochorismate => Pyruvate + 2,3-Dihydroxy-2,3-dihydrobenzoate in the cytosol_0. Isochorismate pyruvate-hydrolase (EC 3.3.2.1), encoded by fig|1736240.5.peg.4815 or fig|1736240.5.peg.4894 or fig|1736240.5.peg.4813.
Subsystem: Biosynthesis of siderophore group nonribosomal peptides

- UDP-apiose + Cosmetin <=> UDP + Apiin in the cytosol_0. UDP apiose apigenin 7 O beta D glucoside 2 O beta D apiofuranosyltransferase (EC 2.4.2.25), encoded by fig|1736240.5.peg.3967.
- S-Adenosyl-L-methionine + Apigenin <=> S-Adenosyl-homocysteine + H+ + Acacetin in the cytosol_0. S Adenosyl L methionine 5 7 4 trihydroxyflavone 4 O methyltransferase (EC 2.1.1.75), encoded by fig|1736240.5.peg.1685.
Subsystem: Flavone and flavonol biosynthesis

- H2O + H+ + Guanosine <=> NH3 + Xanthosine in the cytosol_0. Guanosine aminohydrolase (EC 3.5.4.15), encoded by fig|1736240.5.peg.2256.
Subsystem: superpathway of purines degradation in plants

- D-Arabinose5-phosphate <=> D-Ribulose5-phosphate in the cytosol_0. D arabinose 5 phosphate aldose ketose isomerase (EC 5.3.1.13), encoded by fig|1736240.5.peg.446.
Subsystem: superpathway of (Kdo)2-lipid A biosynthesis

- H2O + PPi => 2 Phosphate + H+ in the cytosol_0. diphosphate phosphohydrolase (EC 3.6.1.1), encoded by fig|1736240.5.peg.2915.
Subsystem: (aminomethyl)phosphonate degradation

- Kievitone hydrate <=> H2O + Kievitone in the cytosol_0. Kievitone-hydrate hydro-lyase (EC 4.2.1.95), encoded by fig|1736240.5.peg.3806 or fig|1736240.5.peg.2623.
Subsystem: kievitone detoxification

- H2O + 6-Oxo-2-hydroxycyclohexane-1-carboxyl-CoA <=> H+ + 3-Hydroxypimelyl-CoA in the cytosol_0. rxn03872 (EC 3.1.2.-, 3.7.1.21), encoded by fig|1736240.5.peg.3820.
Subsystem: anaerobic aromatic compound degradation (Thauera aromatica)

- NAD + H+ + 2 Fe2+ <=> NADH + 2 fe3 in the cytosol_0. Fe2 plus NAD plus oxidoreductase (EC 1.16.1.7), encoded by fig|1736240.5.peg.4055.
Subsystem: iron reduction and absorption

- H2O + NAD + beta-Alanopine <=> NADH + Pyruvate + H+ + beta-Alanine in the cytosol_0. N D 1 carboxyethyl beta alanine NAD plus oxidoreductase beta alanine forming (EC 1.5.1.26), encoded by fig|1736240.5.peg.896 or fig|1736240.5.peg.3733 or fig|1736240.5.peg.1085.
Subsystem: pyruvate fermentation to opines

- (3S)-Citryl-CoA <=> Acetyl-CoA + Oxaloacetate + H+ in the cytosol_0. 3S citryl CoA oxaloacetate lyase acetyl CoA forming (EC 4.1.3.34), encoded by fig|1736240.5.peg.3328.
- Fumarate + FADH2 => FAD + Succinate + H+ in the cytosol_0. Succinate:(acceptor) oxidoreductase (EC 1.3.99.1), encoded by fig|1736240.5.peg.3811 or fig|1736240.5.peg.3812 or (fig|1736240.5.peg.3814 and unknown gene and fig|1736240.5.peg.3813) or fig|1736240.5.peg.4925.
Subsystem: Carbon fixation pathways in prokaryotes

- L-Glutamate + L-3-Cyanoalanine <=> H2O + gamma-Glutamyl-beta-cyanoalanine in the cytosol_0. (5-Glutamyl)-peptide:amino-acid 5-glutamyltransferase (EC 2.3.2.2), encoded by fig|1736240.5.peg.4066 or fig|1736240.5.peg.2494 or fig|1736240.5.peg.2465 or fig|1736240.5.peg.1169 or fig|1736240.5.peg.5103 or fig|1736240.5.peg.301.
Subsystem: Cyanoamino acid metabolism

- H2O + Sphingomyelin <=> H+ + Ceramide + Phosphocholine in the cytosol_0. Sphingomyelin cholinephosphohydrolase (EC 3.1.4.12), encoded by fig|1736240.5.peg.3376.
Subsystem: Sphingolipid metabolism

- 2 Sucrose <=> D-Glucose + 1F-beta-D-Fructosylsucrose in the cytosol_0. sucrose sucrose 1 beta D fructosyltransferase (EC 2.4.1.99), encoded by fig|1736240.5.peg.2201 or fig|1736240.5.peg.1401.
Subsystem: fructan biosynthesis

- H2O + Dehydroepiandrosterone sulfate <=> Sulfate + H+ + DHA in the cytosol_0. 3beta-Hydroxyandrost-5-en-17-one 3-sulfate sulfohydrolase (EC 3.1.6.2), encoded by fig|1736240.5.peg.4521 or fig|1736240.5.peg.3948.
Subsystem: Steroid hormone biosynthesis

- ATP + Dephospho-CoA <=> Adenine + 2'-(5''-triphosphoribosyl)-3'-dephospho-CoA in the cytosol_0. ATP 3 dephospho CoA 5 triphosphoribosyltransferase (EC 2.4.2.52, 2.7.8.25), encoded by fig|1736240.5.peg.1594 or fig|1736240.5.peg.3183.
Subsystem: citrate lyase activation

- NADH + FMN + 2 H+ => NAD + FMNH2 in the cytosol_0. FMNH2:NAD+ oxidoreductase (EC 1.5.1.-, 1.5.1.29, 1.5.1.39), encoded by fig|1736240.5.peg.1726 or fig|1736240.5.peg.4506.
Subsystem: Butirosin and neomycin biosynthesis

- Glycerol-3-phosphate + strcoa => CoA + 1-octadecanoyl-sn-glycerol 3-phosphate in the cytosol_0. acyl CoA sn glycerol 3 phosphate 1 O acyltransferase (EC 2.3.1.15), encoded by fig|1736240.5.peg.4232 and fig|1736240.5.peg.1427.
Subsystem: superpathway of phospholipid biosynthesis I (bacteria)

- L-Arginine + Glyceraldehyde3-phosphate <=> Phosphate + H+ + L-N2-(2-Carboxyethyl)arginine in the cytosol_0. rxn03762 (EC 2.5.1.66), encoded by fig|1736240.5.peg.2402 or fig|1736240.5.peg.2243.
Subsystem: Clavulanic acid biosynthesis

- NADP + 3-Hydroxybutanoyl-CoA <=> NADPH + 2 H+ + Acetoacetyl-CoA in the cytosol_0. (S)-3-Hydroxybutanoyl-CoA:NADP+ oxidoreductase (EC 1.1.1.157, 1.1.1.36), encoded by fig|1736240.5.peg.1887 or fig|1736240.5.peg.1648.
Subsystem: acetyl-CoA fermentation to butanoate II

- CMP + 2 H+ + Plasmenylethanolamine <=> CDPethanolamine + 1-Alkenyl-2-acylglycerol in the cytosol_0. rxn07261 (EC 2.7.8.1), encoded by fig|1736240.5.peg.2094.
- CDPethanolamine + 1-Alkyl-2-acylglycerol <=> CMP + 2 H+ + 1-Alkyl-2-acylglycerophosphoethanolamine in the cytosol_0. CDPethanolamine 1 alkyl 2 acylglycerol ethanolaminephosphotransferase (EC 2.7.8.1), encoded by fig|1736240.5.peg.2094.
Subsystem: Ether lipid metabolism

- S-Adenosyl-L-methionine + 16-Methoxy-2,3-dihydro-3-hydroxytabersonine <=> S-Adenosyl-homocysteine + H+ + Deacetoxyvindoline in the cytosol_0. S Adenosyl L methionine 16 methoxy 2 3 dihydro 3 hydroxytabersonine N methyltransferase (EC 2.1.1.99), encoded by fig|1736240.5.peg.3323.
Subsystem: Indole alkaloid biosynthesis

- Ornithine <=> D-Ornithine in the cytosol_0. ornithine racemase (EC 5.1.1.10, 5.1.1.12, 5.1.1.9), encoded by fig|1736240.5.peg.1346 or fig|1736240.5.peg.4977 or fig|1736240.5.peg.2663.
- L-Arginine <=> D-Arginine in the cytosol_0. arginine racemase (EC 5.1.1.9), encoded by fig|1736240.5.peg.2663 or fig|1736240.5.peg.1346 or fig|1736240.5.peg.4977.
Subsystem: D-Arginine and D-ornithine metabolism

- 2 H+ + 2 O2- => O2 + H2O2 in the cytosol_0. Superoxide:superoxide oxidoreductase (EC 1.15.1.1), encoded by fig|1736240.5.peg.1567 or fig|1736240.5.peg.3428 or fig|1736240.5.peg.4958.
Subsystem: superoxide radicals degradation

- H2O + GTP => Formate + H+ + 7,8-Dihydroneopterin 3'-triphosphate in the cytosol_0. GTP 7,8-8,9-dihydrolase (EC 3.5.4.16), encoded by fig|1736240.5.peg.2335.
- 1-4-Dihydroxy-2-naphthoate + Farnesylfarnesylgeraniol => PPi + CO2 + 2-Demethylmenaquinol 8 in the cytosol_0. 1,4-dihydroxy-2-naphthoate octaprenyltransferase (EC 2.5.1.74), encoded by unknown gene.
Subsystem: superpathway of chorismate metabolism

- H2O + Choline sulfate => Sulfate + H+ + Choline in the cytosol_0. Choline sulfate sulfohydrolase (EC 3.1.6.6), encoded by fig|1736240.5.peg.3948 or fig|1736240.5.peg.4521.
Subsystem: choline-O-sulfate degradation

- NADH + O2 + 2 H+ + SALC => H2O + NAD + CO2 + Catechol in the cytosol_0. salicylate NADH oxygen oxidoreductase 1 hydroxylating decarboxylating (EC 1.14.13.1), encoded by fig|1736240.5.peg.3941 or fig|1736240.5.peg.178.
Subsystem: Dioxin degradation

- Isopentenyldiphosphate + Farnesyldiphosphate => PPi + H+ + trans,trans,cis-Geranylgeranyl diphosphate in the cytosol_0. Farnesyl diphosphate Isopentenyl diphosphate farnesyl cistransferase (EC 2.5.1.-), encoded by fig|1736240.5.peg.1035.
Subsystem: rubber biosynthesis

- DMAPP + Leachianone G <=> PPi + H+ + Sophoraflavanone G in the cytosol_0. dimethylallyl-diphosphate:leachianone-G 2''-dimethylallyltransferase (EC 2.5.1.71), encoded by fig|1736240.5.peg.5277.
Subsystem: sophoraflavanone G biosynthesis

- NADP + S-(Hydroxymethyl)glutathione <=> NADPH + H+ + S-Formylglutathione in the cytosol_0. S-(hydroxymethyl)glutathione:NADP+ oxidoreductase (EC 1.1.1.284), encoded by fig|1736240.5.peg.3819.
Subsystem: formaldehyde oxidation II (glutathione-dependent)

- CTP + N-Methylethanolamine phosphate <=> PPi + CDP-N-methylethanolamine in the cytosol_0. CTP:N-methylethanolamine-phosphate cytidylyltransferase (EC 2.7.7.57), encoded by fig|1736240.5.peg.3482.
Subsystem: superpathway of phospholipid biosynthesis II (plants)

- ADP [cytosol_0] + Phosphate [cytosol_0] + 4 H+ [extracellular_0] <=> H2O [cytosol_0] + ATP [cytosol_0] + 3 H+ [cytosol_0]. F1 ATPase (EC 3.6.3.14, 7.1.2.2), encoded by fig|1736240.5.peg.2711 and unknown genes and fig|1736240.5.peg.2703 and unknown gene and fig|1736240.5.peg.2710 and fig|1736240.5.peg.2709 and fig|1736240.5.peg.2708 and fig|1736240.5.peg.2707.
Subsystem: ATP biosynthesis

- S-Adenosyl-L-methionine + UroporphyrinogenIII <=> S-Adenosyl-homocysteine + H+ + Precorrin 1 in the cytosol_0. S-adenosyl-L-methionine:uroporphyrinogen-III C-methyltransferase (EC 2.1.1.107), encoded by fig|1736240.5.peg.2787.
- S-Adenosyl-L-methionine + Precorrin 1 <=> S-Adenosyl-homocysteine + Precorrin 2 in the cytosol_0. S-adenosyl-L-methionine:precorrin-1 C-methyltransferase (EC 2.1.1.107), encoded by fig|1736240.5.peg.2787.
Subsystem: adenosylcobalamin biosynthesis II (aerobic)

- L-Alanine <=> D-Alanine in the cytosol_0. alanine racemase (EC 5.1.1.1), encoded by fig|1736240.5.peg.139 or (fig|1736240.5.peg.671 or fig|1736240.5.peg.4726 or fig|1736240.5.peg.4151).
- ATP + 2 D-Alanine => Ala-Ala + H+ + Phosphate + ADP in the cytosol_0. D-AlanineD-Alanine ligase (ADP-forming) (EC 6.3.2.4), encoded by unknown gene.
Subsystem: D-Alanine metabolism

- H2O + Penam <=> H+ + Penicilloic acid in the cytosol_0. Penicillin hydrolase (EC 3.5.2.6), encoded by fig|1736240.5.peg.4643 or fig|1736240.5.peg.4647 or fig|1736240.5.peg.670.
Subsystem: Penicillin and cephalosporin biosynthesis

- H2O + O2 + Cyclohexanamine <=> NH3 + H2O2 + Cyclohexanone in the cytosol_0. Cyclohexylamine:oxygen oxidoreductase (deaminating) (EC 1.4.3.12), encoded by fig|1736240.5.peg.3339.
Subsystem: Caprolactam degradation

- NADH + H+ + Ubiquinone-8 => NAD + Ubiquinol-8 in the cytosol_0. dihydronicotinamide adenine dinucleotide coenzyme Q reductase (EC 1.6.5.2, 1.6.5.3, 1.6.5.9), encoded by fig|1736240.5.peg.31.
- Succinate + Ubiquinone-8 <=> Fumarate + Ubiquinol-8 in the cytosol_0. fumarate reductase complex ie FRD involved in anaerobic respiration repressed in aerobic respiration (EC 1.3.5.1, 1.3.99.1), encoded by fig|1736240.5.peg.3813 or (fig|1736240.5.peg.3811 and unknown gene and fig|1736240.5.peg.3812 and unknown genes and fig|1736240.5.peg.4925) or (fig|1736240.5.peg.3813 and fig|1736240.5.peg.3814).
Subsystem: aerobic respiration I (cytochrome c)

- O2 + beta-Carotene <=> 2 Retinal in the cytosol_0. beta-Carotene:oxygen 15,15'-oxidoreductase (bond-cleaving) (EC 1.13.11.63, 1.14.99.36), encoded by fig|1736240.5.peg.1758.
- NAD + Retinol <=> NADH + H+ + Retinal in the cytosol_0. Retinol:NAD+ oxidoreductase (EC 1.1.1.1, 1.1.1.105), encoded by fig|1736240.5.peg.1527.
Subsystem: Retinol metabolism

- NAD + (Hydroxymethylphenyl)succinyl-CoA <=> NADH + H+ + Benzoylsuccinyl-CoA in the cytosol_0. (3S)-3-Hydroxyacyl-CoA:NAD+ oxidoreductase (EC 1.1.1.35), encoded by fig|1736240.5.peg.1408 or fig|1736240.5.peg.1346 or fig|1736240.5.peg.4977 or fig|1736240.5.peg.4482 or fig|1736240.5.peg.3065 or fig|1736240.5.peg.2663 or fig|1736240.5.peg.1105.
Subsystem: Toluene degradation

- Isopentenyldiphosphate + Geranylgeranyl diphosphate => PPi + H+ + pendp in the cytosol_0. geranylgeranyl diphosphate isopentenyl diphosphate transtransferase (EC 2.5.1.81), encoded by fig|1736240.5.peg.2286 or fig|1736240.5.peg.892.
Subsystem: ophiobolin F biosynthesis

- UDP-N-acetylglucosamine + Undecaprenylphosphate <=> UMP + Undecaprenyl diphospho N-acetyl-glucosamine in the cytosol_0. UDP N acetyl D glucosamine undecaprenyl phosphate N acetyl D glucosamine phosphotransferase (EC 2.7.8.33), encoded by fig|1736240.5.peg.1113.
Subsystem: enterobacterial common antigen biosynthesis

- NADH + H+ + Chloral hydrate <=> H2O + NAD + Trichloroethanol in the cytosol_0. Trichloroethanol:NAD+ oxidoreductase (EC 1.1.1.1), encoded by fig|1736240.5.peg.1527.
Subsystem: Metabolism of xenobiotics by cytochrome P450

- CMP-N-acetylneuraminate + GM3 <=> CMP + H+ + GD3 in the cytosol_0. CMP N acetylneuraminate alpha N acetylneuraminyl 2 3 beta D galactoside alpha 2 8 N acetylneuraminyltransferase (EC 2.4.99.8), encoded by fig|1736240.5.peg.892.
Subsystem: Glycosphingolipid biosynthesis - ganglio series

- NADH + H+ + (2E)-Hexenoyl-CoA => NAD + Hexanoyl-CoA in the cytosol_0. trans 2 hexenoyl CoA reductase NAD plus (EC 1.3.1.44), encoded by fig|1736240.5.peg.2525 or fig|1736240.5.peg.2659 or fig|1736240.5.peg.2668.
Subsystem: pyruvate fermentation to hexanol (engineered)

- ATP + DMAPP <=> PPi + H+ + Isopentenyl-ATP in the cytosol_0. 2-Isopentenyl-diphosphate:ATP delta2-isopentenyltransferase (EC 2.5.1.-, 2.5.1.112), encoded by fig|1736240.5.peg.1013.
- ADP + DMAPP <=> PPi + H+ + Isopentenyl-ADP in the cytosol_0. 2-Isopentenyl-diphosphate:ADP delta2-isopentenyltransferase (EC 2.5.1.-, 2.5.1.112), encoded by fig|1736240.5.peg.1013.
Subsystem: Zeatin biosynthesis

- ATP + CoA + ocdca => PPi + AMP + H+ + strcoa in the cytosol_0. acyl coenzyme A ligase (EC 6.2.1.3), encoded by fig|1736240.5.peg.80 or fig|1736240.5.peg.1896 or fig|1736240.5.peg.762 or fig|1736240.5.peg.1174 or fig|1736240.5.peg.76 or fig|1736240.5.peg.5016 or fig|1736240.5.peg.253 or fig|1736240.5.peg.2657 or fig|1736240.5.peg.213 or fig|1736240.5.peg.3088 or fig|1736240.5.peg.1674 or fig|1736240.5.peg.1781 or fig|1736240.5.peg.1510.
- ATP + CoA + Myristic acid => PPi + AMP + H+ + Myristoyl-CoA in the cytosol_0. acyl coenzyme A ligase (EC 6.2.1.3), encoded by fig|1736240.5.peg.1896 or fig|1736240.5.peg.80 or fig|1736240.5.peg.1174 or fig|1736240.5.peg.762 or fig|1736240.5.peg.76 or fig|1736240.5.peg.5016 or fig|1736240.5.peg.2657 or fig|1736240.5.peg.253 or fig|1736240.5.peg.213 or fig|1736240.5.peg.1781 or fig|1736240.5.peg.3088 or fig|1736240.5.peg.1674 or fig|1736240.5.peg.1510.
Subsystem: long-chain fatty acid activation

- NADPH + H+ + N2-Acetyl-L-aminoadipyl-delta-phosphate => NADP + Phosphate + N2-Acetyl-L-aminoadipate semialdehyde in the cytosol_0. rxn04658 (EC 1.2.1.-), encoded by fig|1736240.5.peg.4271.
Subsystem: L-lysine biosynthesis V

- FADH2 + Methacrylyl-CoA => FAD + H+ + Isobutyryl-CoA in the cytosol_0. isobutyryl CoA dehydrogenase (EC 1.3.8.-), encoded by fig|1736240.5.peg.3449.
Subsystem: L-valine degradation I

- Farnesyldiphosphate <=> PPi + H+ + alpha-Farnesene in the cytosol_0. 2E 6E farnesyl diphosphate lyase 3E 6E alpha farnesene forming (EC 4.2.3.46), encoded by fig|1736240.5.peg.1055.
Subsystem: Sesquiterpenoid and triterpenoid biosynthesis

- NAD + CoA + 2-Oxoglutarate <=> NADH + CO2 + Succinyl-CoA in the cytosol_0. 2 Oxoglutarate dehydrogenase complex (EC 1.2.1.M9, 1.2.4.2, 1.8.1.4), encoded by fig|1736240.5.peg.1548 or fig|1736240.5.peg.1550 or fig|1736240.5.peg.1549.
Subsystem: superpathway of cytosolic glycolysis (plants), pyruvate dehydrogenase and TCA cycle

- UDP-glucose + D-glucose-6-phosphate <=> UDP + Trehalose 6-phosphate in the cytosol_0. UDPglucose:D-glucose-6-phosphate 1-alpha-D-glucosyltransferase (EC 2.4.1.15), encoded by fig|1736240.5.peg.1201.
Subsystem: trehalose biosynthesis I

- S-Dihydroorotate + Ubiquinone-8 => Orotate + Ubiquinol-8 in the cytosol_0. S dihydroorotate quinone oxidoreductase (EC 1.3.3.1, 1.3.5.2), encoded by fig|1736240.5.peg.4832.
Subsystem: superpathway of histidine, purine, and pyrimidine biosynthesis

- L-Citramalyl-CoA <=> H2O + Itaconyl-CoA in the cytosol_0. 3S citramalyl CoA hydro lyase itaconyl CoA forming (EC 4.2.1.56), encoded by fig|1736240.5.peg.4542.
Subsystem: C5-Branched dibasic acid metabolism

- dTDP-4-amino-4,6-dideoxy-D-glucose <=> NH3 + dTDP-3-oxo-4,6-dideoxy-D-glucose in the cytosol_0. dTDP-4-amino-4,6-dideoxy-D-glucose ammonia-lyase(dTDP-3-oxo-4,6-dideoxy-D-glucose-forming) (EC 4.3.1.-), encoded by fig|1736240.5.peg.2612 or fig|1736240.5.peg.1713 or fig|1736240.5.peg.346 or fig|1736240.5.peg.3697.
Subsystem: Polyketide sugar unit biosynthesis

- HCN + Mercaptopyruvate <=> Pyruvate + H+ + Thiocyanate in the cytosol_0. 3-mercaptopyruvate:cyanide sulfurtransferase (EC 2.8.1.2), encoded by fig|1736240.5.peg.5002.
Subsystem: L-cysteine degradation III

- ATP + Formate + GAR => ADP + Phosphate + H+ + N-Formyl-GAR in the cytosol_0. glycinamide ribonucleotide transformylase (EC 2.1.2.-), encoded by fig|1736240.5.peg.1639.
Subsystem: superpathway of purine nucleotides de novo biosynthesis II

- NADP + D-glucose-6-phosphate <=> NADPH + H+ + 6-phospho-D-glucono-1-5-lactone in the cytosol_0. D glucose 6 phosphate NADP plus 1 oxidoreductase (EC 1.1.1.363, 1.1.1.49), encoded by fig|1736240.5.peg.2151.
Subsystem: pentose phosphate pathway (oxidative branch) I

- ATP + CoA + Propionate <=> PPi + AMP + H+ + Propionyl-CoA in the cytosol_0. Propanoate:CoA ligase (AMP-forming) (EC 6.2.1.1, 6.2.1.17), encoded by fig|1736240.5.peg.4899.
Subsystem: beta-alanine biosynthesis II

- D-Glucose + D-Fructose <=> Gluconolactone + Sorbitol in the cytosol_0. D-Glucose:D-fructose oxidoreductase (EC 1.1.99.28), encoded by fig|1736240.5.peg.305.
Subsystem: sorbitol biosynthesis II

- 3 S-Adenosyl-L-methionine <=> 4 H+ + 3 5-Methylthioadenosine + Nicotianamine in the cytosol_0. S adenosyl L methionine S adenosyl L methionine 3 amino 3 carboxypropyltransferase (EC 2.5.1.43), encoded by fig|1736240.5.peg.2883.
Subsystem: 2'-deoxymugineic acid phytosiderophore biosynthesis

- ADP-L-glycero-D-manno-heptose + 3 H+ + kdo2-lipid a => ADP + heptosyl-kdo2-lipidA in the cytosol_0. heptosyltransferase I (LPS core synthesis) (EC 2.4.-.-), encoded by unknown gene.
- ADP-L-glycero-D-manno-heptose + heptosyl-kdo2-lipidA => heptosyl-heptosyl-kdo2-lipidA + ADP in the cytosol_0. heptosyltransferase II (LPS core synthesis) (EC 2.-.-.-), encoded by unknown gene.
Subsystem: Lipid A-core biosynthesis (E. coli K-12)